Bacillus anthracis str. Ames SEED model (ModelSEED/ProjectNotebooks): Reactions with no subsystem (part 1 of 22)
Organism: Bacillus anthracis str. Ames
712 reactions and 584 genes.

1. PIt8, EC 2.A.58.-.-
   Phosphate [extracellular] + 3 Na+ [extracellular] ⇌ Phosphate [cytosol] + 3 Na+ [cytosol]
   Genes: peg.734

2. Lysophospholipase L2 (2-acylglycerophosphoglycerol, n-C18:1), EC 3.1.1.5
   H2O + 2-Acyl-sn-glycero-3-phosphoglycerol octadec-11-enoyl ⇌ H+ + Glycerophosphoglycerol + octadecenoate  (cytosol)
   Genes: (peg.1705) or (peg.4631)

3. Lysophospholipase L2 (2-acylglycerophosphoglycerol, n-C18:0), EC 3.1.1.5
   H2O + 2-Acyl-sn-glycero-3-phosphoglycerol octadecanoyl ⇌ H+ + Glycerophosphoglycerol + ocdca_C18H35O2  (cytosol)
   Genes: (peg.1705) or (peg.4631)

4. Lysophospholipase L1 (2-acylglycerophosphoglycerol, n-C12:0) (periplasm), EC 3.1.1.5
   H2O + 1-Acyl-sn-glycero-3-phosphoglycerol dodecanoyl ⇌ H+ + ddca + Glycerophosphoglycerol  (cytosol)
   Genes: (peg.1705) or (peg.4631)

5. Lysophospholipase L1 (2-acylglycerophosphoethanolamine, n-C12:0) (periplasm), EC 3.1.1.5
   H2O + 1-Acyl-sn-glycero-3-phosphoethanolamine dodecanoyl ⇌ H+ + Glycerophosphoethanolamine + ddca  (cytosol)
   Genes: (peg.1705) or (peg.4631)

6. Lysophospholipase L2 (2-acylglycerophosphoethanolamine, n-C16:1), EC 3.1.1.5
   H2O + 2-Acyl-sn-glycero-3-phosphoethanolamine hexadec-9-enoyl ⇌ H+ + Glycerophosphoethanolamine + hexadecenoate  (cytosol)
   Genes: (peg.1705) or (peg.4631)

7. Lysophospholipase L1 (2-acylglycerophosphoethanolamine, n-C16:1) (periplasm), EC 3.1.1.5
   H2O + 1-Acyl-sn-glycero-3-phosphoethanolamine hexadec-9-enoyl ⇌ H+ + Glycerophosphoethanolamine + hexadecenoate  (cytosol)
   Genes: (peg.1705) or (peg.4631)

8. Lysophospholipase L1 (2-acylglycerophosphoethanolamine, n-C18:1) (periplasm), EC 3.1.1.5
   H2O + L-2-Lysophosphatidylethanolamine ⇌ H+ + Glycerophosphoethanolamine + octadecenoate  (cytosol)
   Genes: (peg.1705) or (peg.4631)

9. Lysophospholipase L2 (2-acylglycerophosphoethanolamine, n-C18:1), EC 3.1.1.5
   H2O + 2-Acyl-sn-glycero-3-phosphoethanolamine octadec-11-enoyl ⇌ H+ + Glycerophosphoethanolamine + octadecenoate  (cytosol)
   Genes: (peg.1705) or (peg.4631)

10. Lysophospholipase L1 (2-acylglycerophosphoethanolamine, n-C14:1) (periplasm), EC 3.1.1.5
   H2O + 1-Acyl-sn-glycero-3-phosphoethanolamine tetradec-7-enoyl ⇌ H+ + Glycerophosphoethanolamine + tetradecenoate  (cytosol)
   Genes: (peg.1705) or (peg.4631)

11. Lysophospholipase L2 (2-acylglycerophosphoethanolamine, n-C14:1), EC 3.1.1.5
   H2O + 2-Acyl-sn-glycero-3-phosphoethanolamine tetradec-7-enoyl ⇌ H+ + Glycerophosphoethanolamine + tetradecenoate  (cytosol)
   Genes: (peg.1705) or (peg.4631)

12. Lysophospholipase L2 (2-acylglycerophosphoethanolamine, n-C18:0), EC 3.1.1.5
   H2O + 2-Acyl-sn-glycero-3-phosphoethanolamine (n-C18:0) ⇌ H+ + Glycerophosphoethanolamine + ocdca_C18H35O2  (cytosol)
   Genes: (peg.1705) or (peg.4631)

13. Lysophospholipase L1 (2-acylglycerophosphoethanolamine, n-C16:0) (periplasm), EC 3.1.1.5
   H2O + 1-Acyl-sn-glycero-3-phosphoethanolamine hexadecanoyl ⇌ H+ + Palmitate + Glycerophosphoethanolamine  (cytosol)
   Genes: (peg.1705) or (peg.4631)

14. Lysophospholipase L1 (2-acylglycerophosphoglycerol, n-C16:0) (periplasm), EC 3.1.1.5
   H2O + 1-Acyl-sn-glycero-3-phosphoglycerol hexadecanoyl ⇌ H+ + Palmitate + Glycerophosphoglycerol  (cytosol)
   Genes: (peg.1705) or (peg.4631)

15. Lysophospholipase L2 (2-acylglycerophosphotidate, n-C16:0), EC 3.1.1.5
   H2O + 2-hexadecanoyl-sn-glycerol 3-phosphate ⇌ H+ + Glycerol-3-phosphate + Palmitate  (cytosol)
   Genes: (peg.1705) or (peg.4631)

16. Lysophospholipase L1 (2-acylglycerophosphotidate, n-C16:1) (periplasm), EC 3.1.1.5
   H2O + 1-hexadec-9-enoyl-sn-glycerol 3-phosphate ⇌ H+ + Glycerol-3-phosphate + hexadecenoate  (cytosol)
   Genes: (peg.1705) or (peg.4631)

17. Lysophospholipase L2 (2-acylglycerophosphotidate, n-C18:1), EC 3.1.1.5
   H2O + 2-octadec-11-enoyl-sn-glycerol 3-phosphate ⇌ H+ + Glycerol-3-phosphate + octadecenoate  (cytosol)
   Genes: (peg.1705) or (peg.4631)

18. Phosphatidylglycerol synthase (n-C18:0), EC 2.7.8.5
   Glycerol-3-phosphate + CDP-1,2-dioctadecanoylglycerol ⇌ CMP + Phosphatidylglycerophosphate dioctadecanoyl  (cytosol)
   Genes: peg.3592

19. Lysophospholipase L1 (2-acylglycerophosphotidate, n-C18:0) (periplasm), EC 3.1.1.5
   H2O + 1-octadecanoyl-sn-glycerol 3-phosphate ⇌ H+ + Glycerol-3-phosphate + ocdca_C18H35O2  (cytosol)
   Genes: (peg.1705) or (peg.4631)

20. glycerol-3-phosphate acyltransferase (C14:0), EC 2.3.1.15
   Glycerol-3-phosphate + Myristoyl-ACP → ACP + 1-tetradecanoyl-sn-glycerol 3-phosphate  (cytosol)
   Genes: (peg.3088 and peg.3661) or (peg.3356 and peg.3661)

21. 2-methylpropionyl-CoA:[acyl-carrier-protein] transferase, EC 2.3.1.0
   Isobutyryl-CoA + ACP ⇌ CoA + isobutyryl-ACP  (cytosol)
   Genes: peg.3660

22. 2-methylpropionyl-ACP:malonyl-[acyl-carrier-protein] C-acyltransferase (decarboxylating), EC 2.3.1.0
   H+ + Malonyl-acyl-carrierprotein- + isobutyryl-ACP → CO2 + ACP + 4-methyl-3-oxo-pentanoyl-ACP  (cytosol)
   Genes: peg.1089 and peg.1090

23. 3-methylbutanoyl-CoA:[acyl-carrier-protein] transferase, EC 2.3.1.0
   Isovaleryl-CoA + ACP ⇌ CoA + isovaleryl-ACP  (cytosol)
   Genes: peg.3660

24. 3-methylbutanoyl-ACP:malonyl-[acyl-carrier-protein] C-acyltransferase (decarboxylating), EC 2.3.1.0
   H+ + Malonyl-acyl-carrierprotein- + isovaleryl-ACP → CO2 + ACP + 5-methyl-3-oxo-hexanoyl-ACP  (cytosol)
   Genes: peg.1089 and peg.1090

25. 14-methyl-pentadecanoyl-ACP:[acyl-carrier-protein] transferase, EC 2.3.1.0
   CoA + 14-methyl-pentadecanoyl-ACP ⇌ fa6coa + ACP  (cytosol)
   Genes: peg.3660

26. isohexadecanoyl-1-acylglycerol-3-phosphate O-acyltransferase, EC 2.3.1.51
   fa6coa + 1-isohexadecanoyl-sn-glycerol 3-phosphate → CoA + 1,2-diisohexadecanoyl-sn-glycerol 3-phosphate  (cytosol)
   Genes: (peg.201) or (peg.2059)

27. isohexadecanoyl-phosphatidate cytidylyltransferase, EC 2.7.7.41
   CTP + 1,2-diisohexadecanoyl-sn-glycerol 3-phosphate ⇌ PPi + CDP-1,2-diisohexadecanoylglycerol  (cytosol)
   Genes: peg.3631

28. isohexadecanoyl-CDPdiacylglycerol:sn-glycerol-3-phosphate 3-phosphatidyltransferase, EC 2.7.8.5
   Glycerol-3-phosphate + CDP-1,2-diisohexadecanoylglycerol ⇌ CMP + Diisohexadecanoylphosphatidylglycerophosphate  (cytosol)
   Genes: peg.3592

29. isohexadecanoyl-CDPdiacylglycerol-serine O-phosphatidyltransferase, EC 2.7.8.8
   L-Serine + CDP-1,2-diisohexadecanoylglycerol → CMP + H+ + Diisohexadecanoylphosphatidylserine  (cytosol)
   Genes: (peg.1319) or (peg.892)

30. isohexadecanoyl-phosphatidylserine decarboxylase, EC 4.1.1.65
   2 H+ + Diisohexadecanoylphosphatidylserine ⇌ CO2 + Diisohexadecanoylphosphatidylethanolamine  (cytosol)
   Genes: peg.4215

31. isohexadecanoyl-Diacylglycerol kinase, EC 2.7.1.107
   ATP + 1,2-Diisohexadecanoyl-sn-glycerol ⇌ ADP + 1,2-diisohexadecanoyl-sn-glycerol 3-phosphate  (cytosol)
   Genes: peg.4177

32. isohexadecanoyl-glycerol-3-phosphate O-acyltransferase, EC 2.3.1.15
   Glycerol-3-phosphate + fa6coa → CoA + 1-isohexadecanoyl-sn-glycerol 3-phosphate  (cytosol)
   Genes: (peg.3088 and peg.3661) or (peg.3356 and peg.3661)

33. 12-methyl-tridecanoyl-ACP:[acyl-carrier-protein] transferase, EC 2.3.1.0
   CoA + 12-methyl-tridecanoyl-ACP ⇌ fa1coa + ACP  (cytosol)
   Genes: peg.3660

34. isotetradecanoyl-glycerol-3-phosphate O-acyltransferase, EC 2.3.1.15
   Glycerol-3-phosphate + fa1coa → CoA + 1-isotetradecanoyl-sn-glycerol 3-phosphate  (cytosol)
   Genes: (peg.3088 and peg.3661) or (peg.3356 and peg.3661)

35. isotetradecanoyl-1-acylglycerol-3-phosphate O-acyltransferase, EC 2.3.1.51
   fa1coa + 1-isotetradecanoyl-sn-glycerol 3-phosphate → CoA + 1,2-diisotetradecanoyl-sn-glycerol 3-phosphate  (cytosol)
   Genes: (peg.201) or (peg.2059)

36. isotetradecanoyl-Diacylglycerol kinase, EC 2.7.1.107
   ATP + 1,2-Diisotetradecanoyl-sn-glycerol ⇌ ADP + 1,2-diisotetradecanoyl-sn-glycerol 3-phosphate  (cytosol)
   Genes: peg.4177

37. isotetradecanoyl-phosphatidate cytidylyltransferase, EC 2.7.7.41
   CTP + 1,2-diisotetradecanoyl-sn-glycerol 3-phosphate ⇌ PPi + CDP-1,2-diisotetradecanoylglycerol  (cytosol)
   Genes: peg.3631

38. isotetradecanoyl-CDPdiacylglycerol:sn-glycerol-3-phosphate 3-phosphatidyltransferase, EC 2.7.8.5
   Glycerol-3-phosphate + CDP-1,2-diisotetradecanoylglycerol ⇌ CMP + Diisotetradecanoylphosphatidylglycerophosphate  (cytosol)
   Genes: peg.3592

39. isotetradecanoyl-CDPdiacylglycerol-serine O-phosphatidyltransferase, EC 2.7.8.8
   L-Serine + CDP-1,2-diisotetradecanoylglycerol → CMP + H+ + Diisotetradecanoylphosphatidylserine  (cytosol)
   Genes: (peg.1319) or (peg.892)

40. isotetradecanoyl-phosphatidylserine decarboxylase, EC 4.1.1.65
   2 H+ + Diisotetradecanoylphosphatidylserine ⇌ CO2 + Diisotetradecanoylphosphatidylethanolamine  (cytosol)
   Genes: peg.4215

41. hexadecanoyl-ACP:[acyl-carrier-protein] transferase, EC 2.3.1.2
   CoA + hexadecanoyl-acp ⇌ Palmitoyl-CoA + ACP  (cytosol)
   Genes: peg.3660

42. palmitoyl-glycerol-3-phosphate O-acyltransferase, EC 2.3.1.15
   Glycerol-3-phosphate + Palmitoyl-CoA → CoA + 1-hexadecanoyl-sn-glycerol 3-phosphate  (cytosol)
   Genes: (peg.3088 and peg.3661) or (peg.3356 and peg.3661)

43. Lysophospholipase L1 (2-acylglycerophosphotidate, n-C16:0) (periplasm), EC 3.1.1.5
   H2O + 1-hexadecanoyl-sn-glycerol 3-phosphate ⇌ H+ + Glycerol-3-phosphate + Palmitate  (cytosol)
   Genes: (peg.1705) or (peg.4631)

44. Lysophospholipase L2 (2-acylglycerophosphotidate, n-C14:0), EC 3.1.1.5
   H2O + 2-tetradecanoyl-sn-glycerol 3-phosphate ⇌ H+ + Glycerol-3-phosphate + Myristic acid  (cytosol)
   Genes: (peg.1705) or (peg.4631)

45. isoheptadecanoyl-CDPdiacylglycerol:sn-glycerol-3-phosphate 3-phosphatidyltransferase, EC 2.7.8.5
   Glycerol-3-phosphate + CDP-1,2-diisoheptadecanoylglycerol ⇌ CMP + Diisoheptadecanoylphosphatidylglycerophosphate  (cytosol)
   Genes: peg.3592

46. isoheptadecanoyl-Phosphatidylglycerophosphate phosphohydrolase, EC 3.1.3.27
   H2O + Diisoheptadecanoylphosphatidylglycerophosphate → Phosphate + H+ + Diisoheptadecanoylphosphatidylglycerol  (cytosol)
   Genes: INITIAL GAP FILLING

47. isoheptadecanoyl-cardiolipin synthase
   2 Diisoheptadecanoylphosphatidylglycerol ⇌ Glycerol + Isoheptadecanoylcardiolipin (B. subtilis)  (cytosol)
   Genes: (peg.1107) or (peg.1649) or (peg.1884) or (peg.5175) or (peg.584)

48. isohexadecanoyl-cardiolipin synthase
   2 Diisohexadecanoylphosphatidylglycerol ⇌ Glycerol + Isohexadecanoylcardiolipin (B. subtilis)  (cytosol)
   Genes: (peg.1107) or (peg.1649) or (peg.1884) or (peg.5175) or (peg.584)

49. isopentadecanoyl-cardiolipin synthase
   2 Diisopentadecanoylphosphatidylglycerol ⇌ Glycerol + Isopentadecanoylcardiolipin (B. subtilis)  (cytosol)
   Genes: (peg.1107) or (peg.1649) or (peg.1884) or (peg.5175) or (peg.584)

50. isotetradecanoyl-cardiolipin synthase
   2 Diisotetradecanoylphosphatidylglycerol ⇌ Glycerol + Isotetradecanoylcardiolipin (B. subtilis)  (cytosol)
   Genes: (peg.1107) or (peg.1649) or (peg.1884) or (peg.5175) or (peg.584)

51. palmitoyl-cardiolipin synthase
   2 Phosphatidylglycerol dihexadecanoyl ⇌ Glycerol + Palmitoylcardiolipin (B. subtilis)  (cytosol)
   Genes: (peg.1107) or (peg.1649) or (peg.1884) or (peg.5175) or (peg.584)

52. Glycerophosphodiester phosphodiesterase (Glycerophosphoglycerol), EC 3.1.4.46
   H2O + Glycerophosphoglycerol ⇌ Glycerol-3-phosphate + Glycerol  (cytosol)
   Genes: (peg.2456) or (peg.3261) or (peg.4049) or (peg.552)

53. isopentadecanoyl-glycerol-3-phosphate O-acyltransferase, EC 2.3.1.15
   Glycerol-3-phosphate + fa3coa → CoA + 1-isopentadecanoyl-sn-glycerol 3-phosphate  (cytosol)
   Genes: (peg.3088 and peg.3661) or (peg.3356 and peg.3661)

54. isopentadecanoyl-1-acylglycerol-3-phosphate O-acyltransferase, EC 2.3.1.51
   fa3coa + 1-isopentadecanoyl-sn-glycerol 3-phosphate → CoA + 1,2-diisopentadecanoyl-sn-glycerol 3-phosphate  (cytosol)
   Genes: (peg.201) or (peg.2059)

55. isopentadecanoyl-phosphatidate cytidylyltransferase, EC 2.7.7.41
   CTP + 1,2-diisopentadecanoyl-sn-glycerol 3-phosphate ⇌ PPi + CDP-1,2-diisopentadecanoylglycerol  (cytosol)
   Genes: peg.3631

56. isopentadecanoyl-CDPdiacylglycerol:sn-glycerol-3-phosphate 3-phosphatidyltransferase, EC 2.7.8.5
   Glycerol-3-phosphate + CDP-1,2-diisopentadecanoylglycerol ⇌ CMP + Diisopentadecanoylphosphatidylglycerophosphate  (cytosol)
   Genes: peg.3592

57. isopentadecanoyl-CDPdiacylglycerol-serine O-phosphatidyltransferase, EC 2.7.8.8
   L-Serine + CDP-1,2-diisopentadecanoylglycerol → CMP + H+ + Diisopentadecanoylphosphatidylserine  (cytosol)
   Genes: (peg.1319) or (peg.892)

58. isopentadecanoyl-phosphatidylserine decarboxylase, EC 4.1.1.65
   2 H+ + Diisopentadecanoylphosphatidylserine ⇌ CO2 + Diisopentadecanoylphosphatidylethanolamine  (cytosol)
   Genes: peg.4215

59. isopentadecanoyl-Diacylglycerol kinase, EC 2.7.1.107
   ATP + 1,2-Diisopentadecanoyl-sn-glycerol ⇌ ADP + 1,2-diisopentadecanoyl-sn-glycerol 3-phosphate  (cytosol)
   Genes: peg.4177

60. glycerol-3-phosphate dehydrogenase (ubiquinone-8), EC 1.1.99.5
   Glycerol-3-phosphate + Ubiquinone-8 → Glycerone-phosphate + Ubiquinol-8  (cytosol)
   Genes: peg.956

61. D-Fructose 1-phosphate D-glyceraldehyde-3-phosphate-lyase, EC 4.1.2.13
   D-fructose-1-phosphate ⇌ Glycerone-phosphate + D-Glyceraldehyde  (cytosol)
   Genes: peg.5164

62. Glycerone phosphate phosphohydrolase (alkaline optimum), EC 3.1.3.1
   H2O + Glycerone-phosphate → Phosphate + H+ + Glycerone  (cytosol)
   Genes: (peg.2761) or (peg.4224)

63. Phosphatidylglycerol synthase (n-C12:0), EC 2.7.8.5
   Glycerol-3-phosphate + CDP-1,2-didodecanoylglycerol ⇌ CMP + Phosphatidylglycerophosphate didodecanoyl  (cytosol)
   Genes: peg.3592

64. anteisoheptadecanoyl-glycerol-3-phosphate O-acyltransferase, EC 2.3.1.15
   Glycerol-3-phosphate + fa12coa → CoA + 1-anteisoheptadecanoyl-sn-glycerol 3-phosphate  (cytosol)
   Genes: (peg.3088 and peg.3661) or (peg.3356 and peg.3661)

65. anteisoheptadecanoyl-1-acylglycerol-3-phosphate O-acyltransferase, EC 2.3.1.51
   fa12coa + 1-anteisoheptadecanoyl-sn-glycerol 3-phosphate → CoA + 1,2-dianteisoheptadecanoyl-sn-glycerol 3-phosphate  (cytosol)
   Genes: (peg.201) or (peg.2059)

66. anteisoheptadecanoyl-phosphatidate cytidylyltransferase, EC 2.7.7.41
   CTP + 1,2-dianteisoheptadecanoyl-sn-glycerol 3-phosphate ⇌ PPi + CDP-1,2-dianteisoheptadecanoylglycerol  (cytosol)
   Genes: peg.3631

67. anteisoheptadecanoyl-CDPdiacylglycerol-serine O-phosphatidyltransferase, EC 2.7.8.8
   L-Serine + CDP-1,2-dianteisoheptadecanoylglycerol → CMP + H+ + Dianteisoheptadecanoylphosphatidylserine  (cytosol)
   Genes: (peg.1319) or (peg.892)

68. anteisoheptadecanoyl-phosphatidylserine decarboxylase, EC 4.1.1.65
   2 H+ + Dianteisoheptadecanoylphosphatidylserine ⇌ CO2 + Dianteisoheptadecanoylphosphatidylethanolamine  (cytosol)
   Genes: peg.4215

69. Biomass
   40 H2O + 40 ATP + 3.5966e-06 NAD + 3.21316e-06 NADP + 3.11643e-06 CoA + 1.35281e-05 PPi + 3.04081e-06 FAD + 9.67867e-06 Pyridoxal phosphate + 5.9673e-06 S-Adenosyl-L-methionine + 6.88137e-06 AMP + 4.329e-05 Mn2+ + 5.39898e-06 GDP + 3.663e-05 Zn2+ + 4.57875e-06 GTP + 7.39426e-06 CMP + 2.48016e-05 Sulfate + 4.96032e-06 CTP + 5.62873e-06 TPP + 3.77929e-05 Cu2+ + 5.95238e-05 Ca2+ + 5.37461e-06 Tetrahydrofolate + 5.93754e-06 CDP + 6.80272e-05 Cl- + 6.57722e-06 GMP + 4.03551e-05 Co2+ + 1.50789e-06 Calomide + 5.0551e-06 10-Formyltetrahydrofolate + 6.10501e-05 K+ + 6.33232e-06 Riboflavin + 9.92063e-05 Mg + 1.60875e-05 Spermidine + 5.20996e-06 5-Methyltetrahydrofolate + 1.42401e-05 Bactoprenyl diphosphate + 4.2517e-05 Fe2+ + 4.2517e-05 fe3 + 9.86497e-07 tcam + 0.025 DNA + 0.05 mRNA + 0.5 Protein + 6.66933e-06 ACP + 3.39167e-06 2-Demethylmenaquinone 8 + 3.32535e-06 Menaquinone 8 + 1.11557e-05 phosphatidylethanolamine dioctadecanoyl + 1.0725e-05 Phosphatidylglycerol dioctadecanoyl + 3.27955e-06 Ubiquinone-8 + 6.6387e-06 Peptidoglycan polymer (n subunits) + 1.57353e-06 glycerol teichoic acid (n=45), linked, unsubstituted + 1.13852e-06 glycerol teichoic acid (n=45), linked, D-ala substituted + 8.40653e-07 glycerol teichoic acid (n=45), linked, glucose substituted + 1.15902e-05 Diisoheptadecanoylphosphatidylethanolamine + 1.15902e-05 Dianteisoheptadecanoylphosphatidylethanolamine + 1.11259e-05 Diisoheptadecanoylphosphatidylglycerol + 1.11259e-05 Dianteisoheptadecanoylphosphatidylglycerol + 2.84803e-06 Stearoyllipoteichoic acid (n=24), linked, unsubstituted + 2.8654e-06 Isoheptadecanoyllipoteichoic acid (n=24), linked, unsubstituted + 2.8654e-06 Anteisoheptadecanoyllipoteichoic acid (n=24), linked, unsubstituted + 1.54653e-06 Stearoyllipoteichoic acid (n=24), linked, glucose substituted + 1.55164e-06 Isoheptadecanoyllipoteichoic acid (n=24), linked, glucose substituted + 1.55164e-06 Anteisoheptadecanoyllipoteichoic acid (n=24), linked, glucose substituted + 1.38621e-06 Stearoyllipoteichoic acid (n=24), linked, N-acetyl-D-glucosamine + 1.39031e-06 Isoheptadecanoyllipoteichoic acid (n=24), linked, N-acetyl-D-glucosamine + 1.39031e-06 Anteisoheptadecanoyllipoteichoic acid (n=24), linked, N-acetyl-D-glucosamine + 2.08063e-06 Stearoyllipoteichoic acid (n=24), linked, D-alanine substituted + 2.08988e-06 Isoheptadecanoyllipoteichoic acid (n=24), linked, D-alanine substituted + 2.08988e-06 Anteisoheptadecanoyllipoteichoic acid (n=24), linked, D-alanine substituted + 5.69995e-06 Stearoylcardiolipin (B. subtilis) + 5.92698e-06 Isoheptadecanoylcardiolipin (B. subtilis) + 5.92698e-06 Anteisoheptadecanoylcardiolipin (B. subtilis) → 40 ADP + 40 Phosphate + 40 H+ + 1.50789e-06 Dimethylbenzimidazole + 1.50789e-06 Cobinamide + Biomass + 6.66933e-06 apo-ACP + 1.01914e-05 Peptidoglycan polymer (n-1 subunits)  (cytosol)
   Genes: BOF

70. Nicotinate-nucleotide:dimethylbenzimidazole, EC 2.4.2.21
   Nicotinate ribonucleotide + Dimethylbenzimidazole ⇌ H+ + Niacin + alpha-Ribazole 5'-phosphate  (cytosol)
   Genes: INITIAL GAP FILLING

71. Nicotinate D-ribonucleoside:orthophosphate ribosyltransferase, EC 2.4.2.1
   Phosphate + Nicotinate D-ribonucleoside ⇌ Niacin + Ribose 1-phosphate  (cytosol)
   Genes: (peg.1364) or (peg.3969)

72. Uridine:orthophosphate ribosyltransferase, EC 2.4.2.3
   Phosphate + H+ + Uridine ⇌ Uracil + Ribose 1-phosphate  (cytosol)
   Genes: (peg.1733) or (peg.3968)

73. Uracil ion-coupled transport, EC 2.A.40.-.-
   H+ [extracellular] + Uracil [extracellular] ⇌ H+ [cytosol] + Uracil [cytosol]
   Genes: peg.3698

74. N-Ribosylnicotinamide:orthophosphate ribosyltransferase, EC 2.4.2.1
   Phosphate + N-Ribosylnicotinamide ⇌ Nicotinamide + Ribose 1-phosphate  (cytosol)
   Genes: (peg.1364) or (peg.3969)

75. alpha-ribazole 5-phosphate phosphatase, EC 3.1.3.73
   H2O + alpha-Ribazole 5'-phosphate → Phosphate + H+ + alpha-Ribazole  (cytosol)
   Genes: INITIAL GAP FILLING

76. Adenosylcobalamin 5'-phosphate synthase, EC 2.7.8.26
   alpha-Ribazole + Adenosylcobinamide-GDP ⇌ GMP + Calomide  (cytosol)
   Genes: INITIAL GAP FILLING

77. guanylate kinase (GMP:dATP), EC 2.7.4.8
   dATP + GMP ⇌ GDP + dADP  (cytosol)
   Genes: peg.3679

78. dATP:cytidine 5'-phosphotransferase, EC 2.7.1.48
   dATP + Cytidine ⇌ CMP + dADP  (cytosol)
   Genes: peg.4255

79. ATP:nucleoside-diphosphate phosphatransferase, EC 2.7.4.6
   ATP + dADP ⇌ ADP + dATP  (cytosol)
   Genes: peg.1415

80. dATP:uridine 5'-phosphotransferase, EC 2.7.1.48
   dATP + Uridine ⇌ UMP + dADP  (cytosol)
   Genes: peg.4255

81. dCTP:uridine 5'-phosphotransferase, EC 2.7.1.48
   Uridine + dCTP ⇌ UMP + dCDP  (cytosol)
   Genes: peg.4255

82. dGTP:uridine 5'-phosphotransferase, EC 2.7.1.48
   dGTP + Uridine ⇌ UMP + dGDP  (cytosol)
   Genes: peg.4255

83. UTP:uridine 5'-phosphotransferase, EC 2.7.1.48
   UTP + Uridine ⇌ UDP + UMP  (cytosol)
   Genes: peg.4255

84. UDPMurAc(oyl-L-Ala-D-gamma-Glu-L-Lys-D-Ala-D-Ala):undecaprenyl-, EC 2.7.8.13
   Undecaprenylphosphate + UDP-N-acetylmuramoyl-L-alanyl-D-glutamyl-6-carboxy-L-lysyl-D-alanyl- D-alanine ⇌ UMP + Undecaprenyl-diphospho-N-acetylmuramoyl-L-alanyl-D-glutamyl-meso-2-6-diaminopimeloyl-D-alanyl-D-alanine  (cytosol)
   Genes: peg.3720

85. dUTP:uridine 5'-phosphotransferase, EC 2.7.1.48
   Uridine + dUTP ⇌ UMP + dUDP  (cytosol)
   Genes: peg.4255

86. ATP:nucleoside-phosphate phosphotransferase, EC 2.7.4.4
   ATP + UMP ⇌ ADP + UDP  (cytosol)
   Genes: (peg.1650) or (peg.3634)

87. teichuronic acid (n=45), unlinked, GalNAc-GlcA repeated
   45 UDPglucuronate + 45 UDP-N-acetyl-D-galactosamine ⇌ 45 UDP + 45 H+ + 45 UMP + teichuronic acid (GlcA + GalNac, 45 repeating unit)  (cytosol)
   Genes: peg.1491

88. UDPMurAc(oyl-L-Ala-D-gamma-Glu-L-Lys-D-Ala-D-Ala):undecaprenyl-, EC 2.7.8.13
   Undecaprenylphosphate + UDPMurAc(oyl-L-Ala-D-gamma-Glu-L-Lys-D-Ala-D-Ala) ⇌ UMP + MurAc(oyl-L-Ala-D-gamma-Glu-L-Lys-D-Ala-D-Ala)-diphospho- undecaprenol  (cytosol)
   Genes: peg.3720

89. dTTP:uridine 5'-phosphotransferase, EC 2.7.1.48
   Uridine + TTP ⇌ UMP + dTDP  (cytosol)
   Genes: peg.4255

90. UDP-N-acetylglucosamine:undecaprenylphosphate N-acetylglucosamine -1-phosphate transferase, EC 2.7.8.33
   UDP-N-acetylglucosamine + Undecaprenylphosphate ⇌ UMP + Undecaprenyl diphospho N-acetyl-glucosamine  (cytosol)
   Genes: peg.5031

91. TECA4S
   H2O + 30 UDP-glucose + 30 UDP-N-acetyl-D-galactosamine ⇌ 30 UDP + 30 UMP + tcam  (cytosol)
   Genes: INITIAL GAP FILLING

92. UDP-N-acetyl-D-mannosamine:N-acetyl-beta-D-, EC 2.4.1.187
   UDP-N-acetyl-D-mannosamine + Undecaprenyl diphospho N-acetyl-glucosamine ⇌ UDP + N-Acetyl-beta-D-mannosaminyl-1,4-N-acetyl-D- glucosaminyldiphosphoundecaprenol  (cytosol)
   Genes: (peg.2637) or (peg.5244)

93. CDP-glycerol:poly(glycerophosphate) glycerophosphotransferase, EC 2.7.8.12
   45 CDPglycerol + N-Acetyl-beta-D-mannosaminyl-1,4-N-acetyl-D- glucosaminyldiphosphoundecaprenol ⇌ 45 CMP + Prenol-45n teichoic acid  (cytosol)
   Genes: INITIAL GAP FILLING

94. Poly(glycerol-phosphate) alpha-glucosyltransferase, EC 2.4.1.52
   45 UDP-glucose + Prenol-45n teichoic acid ⇌ 45 UDP + Prenol-45n teichoic acid-glucose substituted  (cytosol)
   Genes: peg.5245

95. Teichoic acid (glucose substituted) export, EC 3.6.3.40
   Prenol-45n teichoic acid-glucose substituted + Peptidoglycan polymer (n-1 subunits) ⇌ Undecaprenylphosphate + glycerol teichoic acid (n=45), linked, glucose substituted  (cytosol)
   Genes: peg.5097 and peg.5098

96. Teichoic acid (unsubstituted) export, EC 3.6.3.40
   Prenol-45n teichoic acid + Peptidoglycan polymer (n-1 subunits) ⇌ Undecaprenylphosphate + glycerol teichoic acid (n=45), linked, unsubstituted  (cytosol)
   Genes: peg.5097 and peg.5098

97. Teichoic acid (D-alanine substituted) export, EC 3.6.3.40
   Prenol-45n teichoic acid-alanine substituted + Peptidoglycan polymer (n-1 subunits) ⇌ Undecaprenylphosphate + glycerol teichoic acid (n=45), linked, D-ala substituted  (cytosol)
   Genes: peg.5097 and peg.5098

98. D-alanine-poly(phosphoribitol) ligase, EC 6.1.1.13
   45 ATP + 45 D-Alanine + Prenol-45n teichoic acid → 45 PPi + 45 AMP + Prenol-45n teichoic acid-alanine substituted  (cytosol)
   Genes: peg.1272 and peg.1273 and peg.1274 and peg.1275

99. NAD kinase (dTTP), EC 2.7.1.23
   NAD + TTP ⇌ NADP + dTDP  (cytosol)
   Genes: peg.1116

100. dTTP:cytidine 5'-phosphotransferase, EC 2.7.1.48
   TTP + Cytidine ⇌ CMP + dTDP  (cytosol)
   Genes: peg.4255

101. UDP-N-acetylglucosamine-N-acetylmuramyl-(pentapeptide)pyrophosphoryl-undecaprenol N-acetylglucosamine transferase, EC 2.4.1.227
   UDP-N-acetylglucosamine + MurAc(oyl-L-Ala-D-gamma-Glu-L-Lys-D-Ala-D-Ala)-diphospho- undecaprenol ⇌ UDP + Undecaprenyl-diphospho-N-acetylmuramoyl-(N-acetylglucosamine)-L-alanyl-gamma-D-glutamyl-L-lysyl-D-alanyl-D-alanine  (cytosol)
   Genes: (peg.3717) or (peg.4130)

102. Undecaprenyl-diphospho-N-acetylmuramoyl-(N-acetylglucosamine)-, EC 6.3.1.2
   ATP + NH3 + Undecaprenyl-diphospho-N-acetylmuramoyl-(N-acetylglucosamine)-L-alanyl-gamma-D-glutamyl-L-lysyl-D-alanyl-D-alanine → ADP + Phosphate + H+ + Undecaprenyl-diphospho-N-acetylmuramoyl-(N-acetylglucosamine)-L-alanyl-D-isoglutaminyl-L-lysyl-D-alanyl-D-alanine  (cytosol)
   Genes: peg.3512

103. dUTP:cytidine 5'-phosphotransferase, EC 2.7.1.48
   dUTP + Cytidine ⇌ CMP + dUDP  (cytosol)
   Genes: peg.4255

104. ATP:dTMP phosphotransferase, EC 2.7.4.4
   ATP + dUMP ⇌ ADP + dUDP  (cytosol)
   Genes: (peg.1650) or (peg.3634)

105. UDP-N-acetylglucosamine-N-acetylmuramyl-(pentapeptide)pyrophosphoryl-undecaprenol N-acetylglucosamine transferase, EC 2.4.1.227
   UDP-N-acetylglucosamine + Undecaprenyl-diphospho-N-acetylmuramoyl-L-alanyl-D-glutamyl-meso-2-6-diaminopimeloyl-D-alanyl-D-alanine ⇌ UDP + Undecaprenyl-diphospho-N-acetylmuramoyl--N-acetylglucosamine-L-ala-D-glu-meso-2-6-diaminopimeloyl-D-ala-D-ala  (cytosol)
   Genes: (peg.3717) or (peg.4130)

106. Peptidoglycan subunit synthesis
   Undecaprenyl-diphospho-N-acetylmuramoyl--N-acetylglucosamine-L-ala-D-glu-meso-2-6-diaminopimeloyl-D-ala-D-ala + Peptidoglycan polymer (n-1 subunits) ⇌ Bactoprenyl diphosphate + Peptidoglycan polymer (n subunits)  (cytosol)
   Genes: (peg.1356) or (peg.1450) or (peg.2156) or (peg.5202) or (peg.991)

107. Undecaprenyl-diphospho-N-acetylmuramoyl-(N-acetylglucosamine)-, EC 6.3.1.2
   ATP + NH3 + Undecaprenyl-diphospho-N-acetylmuramoyl--N-acetylglucosamine-L-ala-D-glu-meso-2-6-diaminopimeloyl-D-ala-D-ala → ADP + Phosphate + H+ + Undecaprenyl-diphospho-N-acetylmuramoyl-(N-acetylglucosamine)-L-alanyl-D-glutaminyl-meso-2,6-diaminopimeloyl-D-alanyl-D-alanine  (cytosol)
   Genes: peg.3512

108. ATP:nucleoside-diphosphate phosphatransferase, EC 2.7.4.6
   ATP + dGDP ⇌ ADP + dGTP  (cytosol)
   Genes: peg.1415